One subsystem of pair5_40-250REF (csiro/PLUM), a genome-scale metabolic model of Pseudomonas aeruginosa PAO1: 6 reactions.
The model file names no subsystems; reactions are grouped by the subsystem or pathway that their identifiers have in BiGG, VMH, KEGG or MetaCyc, so a group may be only a fragment of its pathway.

1. R  Hydroxyacyl CoANADP oxidoreductase
   3 oxo 5Z tetradecenyl CoA + H+ + NADPH => 3 hydroxy 5Z tetradecenyl CoA + NADP+  (cytosol)

2. 3R  3 Hydroxyacyl CoANADP oxidoreductase
   3 Oxononanoyl CoA + H+ + NADPH => 3 Hydroxynonanoyl CoA + NADP+  (cytosol)

3. 3 Hydroxyacyl ACPCoA Transacylase
   (R)-3-Hydroxytetradecanoyl-[acyl-carrier protein] + CoA => (R)-3-hydroxytetradecanoyl-coa + Acyl carrier protein  (cytosol)

4. R 3 Hydroxyacid Acyl CoA Synthetase  Phenyl C40
   3 Hydroxyphenylbutanoic acid + ATP + CoA => 3 Hydroxyphenylbutanoyl CoA + AMP + Diphosphate  (cytosol)

5. Poly 3 hydroxyalkanoate depolymerase  C142
   C142 Medium chain length Polyhydroxyalkanoate + H2O => Pre existent Polyhydroxyalkanoate granule + 3 hydroxy 5Z 8Z tetradecedienic acid + H+  (cytosol)

6. Poly  3 hydroxyalkanoate  polymerase
   3 hydroxy 5Z 8Z tetradecedienyl CoA + Pre existent Polyhydroxyalkanoate granule => C142 Medium chain length Polyhydroxyalkanoate + CoA  (cytosol)

Subsystem: PHAs Metabolism